Pathway: Biosynthesis of nucleotide sugars - Candidatus Accumulibacter cognatus
KEGG pathway acog01250
Organism: Candidatus Accumulibacter cognatus (Prokaryotes > Bacteria > Betaproteobacteria > Accumulibacter)
Genes are placed on KEGG's reference pathway by orthology. The organism may not use every step.
Only part of this genome's gene assignments is listed here.
Class: Pathway map

UDP-MurNAc biosynthesis, Fru-6P => UDP-MurNAc (module M00995, complete in this genome):
1. D-Fructose 6-phosphate => D-Glucosamine 6-phosphate. L-Glutamine + D-Fructose 6-phosphate <=> L-Glutamate + D-Glucosamine 6-phosphate (R00768, EC 2.6.1.16). Catalysed by glutamine---fructose-6-phosphate transaminase (isomerizing): glmS (HWD57_10460).
2. D-Glucosamine 6-phosphate => alpha-D-Glucosamine 1-phosphate. alpha-D-Glucosamine 1-phosphate <=> D-Glucosamine 6-phosphate (R02060, EC 5.4.2.10). Catalysed by phosphoglucosamine mutase: glmM (HWD57_05215).
3. alpha-D-Glucosamine 1-phosphate => N-Acetyl-alpha-D-glucosamine 1-phosphate. Acetyl-CoA + alpha-D-Glucosamine 1-phosphate <=> CoA + N-Acetyl-alpha-D-glucosamine 1-phosphate (R05332, EC 2.3.1.157). Catalysed by bifunctional UDP-N-acetylglucosamine pyrophosphorylase / glucosamine-1-phosphate N-acetyltransferase: glmU (HWD57_10455).
4. N-Acetyl-alpha-D-glucosamine 1-phosphate => UDP-N-acetyl-alpha-D-glucosamine. UTP + N-Acetyl-alpha-D-glucosamine 1-phosphate <=> Diphosphate + UDP-N-acetyl-alpha-D-glucosamine (R00416, EC 2.7.7.23). Catalysed by bifunctional UDP-N-acetylglucosamine pyrophosphorylase / glucosamine-1-phosphate N-acetyltransferase: glmU.
5. UDP-N-acetyl-alpha-D-glucosamine => UDP-N-acetyl-3-(1-carboxyvinyl)-D-glucosamine. Phosphoenolpyruvate + UDP-N-acetyl-alpha-D-glucosamine <=> UDP-N-acetyl-3-(1-carboxyvinyl)-D-glucosamine + Orthophosphate (R00660, EC 2.5.1.7). Catalysed by UDP-N-acetylglucosamine 1-carboxyvinyltransferase: murA (HWD57_06800).
6. UDP-N-acetyl-3-(1-carboxyvinyl)-D-glucosamine => UDP-N-acetylmuramate. UDP-N-acetylmuramate + NAD+ <=> UDP-N-acetyl-3-(1-carboxyvinyl)-D-glucosamine + NADH + H+ (R03191, EC 1.3.1.98). Catalysed by UDP-N-acetylmuramate dehydrogenase: murB (HWD57_00495). Alternatively: UDP-N-acetylmuramate + NADP+ <=> UDP-N-acetyl-3-(1-carboxyvinyl)-D-glucosamine + NADPH + H+ (R03192, EC 1.3.1.98). Catalysed by UDP-N-acetylmuramate dehydrogenase: murB.

dTDP-L-Rha biosynthesis, Glc-1P => dTDP-L-Rha (module M00793, complete in this genome):
1. D-Glucose 1-phosphate => dTDP-glucose. dTTP + D-Glucose 1-phosphate <=> Diphosphate + dTDP-glucose (R02328, EC 2.7.7.24). Catalysed by glucose-1-phosphate thymidylyltransferase: rfbA (HWD57_08775).
2. dTDP-glucose => dTDP-4-oxo-6-deoxy-D-glucose. dTDP-glucose <=> dTDP-4-oxo-6-deoxy-D-glucose + H2O (R06513, EC 4.2.1.46). Catalysed by dTDP-glucose 4,6-dehydratase: rfbB (HWD57_11305).
3. dTDP-4-oxo-6-deoxy-D-glucose <=> dTDP-4-dehydro-beta-L-rhamnose (R06514, EC 5.1.3.13). Catalysed by dTDP-4-dehydrorhamnose 3,5-epimerase: rfbC (HWD57_08780).
4. dTDP-4-dehydro-beta-L-rhamnose => dTDP-L-rhamnose. dTDP-L-rhamnose + NADP+ <=> dTDP-4-dehydro-beta-L-rhamnose + NADPH + H+ (R02777, EC 1.1.1.133). Catalysed by dTDP-4-dehydrorhamnose reductase: rfbD (HWD57_11300).

CMP-KDO biosynthesis, ribulose-5P => CMP-KDO (module M00063, complete in this genome):
1. D-Ribulose 5-phosphate => D-Arabinose 5-phosphate. Reaction R01530.
2. D-Arabinose 5-phosphate => 3-Deoxy-D-manno-octulosonate 8-phosphate. 3-Deoxy-D-manno-octulosonate 8-phosphate + Orthophosphate <=> Phosphoenolpyruvate + D-Arabinose 5-phosphate + H2O (R03254, EC 2.5.1.55). Catalysed by 2-dehydro-3-deoxyphosphooctonate aldolase (KDO 8-P synthase): kdsA (HWD57_21715).
3. 3-Deoxy-D-manno-octulosonate 8-phosphate => 3-Deoxy-D-manno-octulosonate. 3-Deoxy-D-manno-octulosonate 8-phosphate + H2O <=> 3-Deoxy-D-manno-octulosonate + Orthophosphate (R03350, EC 3.1.3.45). Catalysed by 3-deoxy-D-manno-octulosonate 8-phosphate phosphatase (KDO 8-P phosphatase): HWD57_06925.
4. 3-Deoxy-D-manno-octulosonate => CMP-3-deoxy-D-manno-octulosonate. CTP + 3-Deoxy-D-manno-octulosonate <=> Diphosphate + CMP-3-deoxy-D-manno-octulosonate (R03351, EC 2.7.7.38). Catalysed by 3-deoxy-manno-octulosonate cytidylyltransferase (CMP-KDO synthetase): kdsB (HWD57_09125).

ADP-LDmanHep biosynthesis, sedoheptulose-7P => ADP-LDmanHep (module M00064, complete in this genome):
1. Sedoheptulose 7-phosphate => D-glycero-beta-D-manno-Heptose 7-phosphate. Reaction R05645.
2. D-glycero-beta-D-manno-Heptose 7-phosphate => D-glycero-beta-D-manno-Heptose 1,7-bisphosphate. ATP + D-glycero-beta-D-manno-Heptose 7-phosphate <=> ADP + D-glycero-beta-D-manno-Heptose 1,7-bisphosphate (R05646, EC 2.7.1.167). Catalysed by D-glycero-beta-D-manno-heptose-7-phosphate kinase: rfaE1 (HWD57_01770).
3. D-glycero-beta-D-manno-Heptose 1,7-bisphosphate => D-glycero-beta-D-manno-Heptose 1-phosphate. D-glycero-beta-D-manno-Heptose 1,7-bisphosphate + H2O <=> D-glycero-beta-D-manno-Heptose 1-phosphate + Orthophosphate (R05647, EC 3.1.3.82). Catalysed by D-glycero-D-manno-heptose 1,7-bisphosphate phosphatase: gmhB (HWD57_21620).
4. D-glycero-beta-D-manno-Heptose 1-phosphate => ADP-D-glycero-beta-D-manno-heptose. Reaction R05644.
5. ADP-D-glycero-beta-D-manno-heptose <=> ADP-L-glycero-beta-D-manno-heptose (R05176, EC 5.1.3.20). Catalysed by ADP-L-glycero-D-manno-heptose 6-epimerase: rfaD (HWD57_01765).

UDP-Glc biosynthesis, Glc => UDP-Glc (module M00549, complete in this genome):
1. alpha-D-Glucose => alpha-D-Glucose 6-phosphate. ATP + alpha-D-Glucose <=> ADP + alpha-D-Glucose 6-phosphate (R01786, EC 2.7.1.2). Catalysed by glucokinase: glk (HWD57_14530).
2. alpha-D-Glucose 6-phosphate => D-Glucose 1-phosphate. Reaction R00959.
3. D-Glucose 1-phosphate => UDP-glucose. UTP + D-Glucose 1-phosphate <=> Diphosphate + UDP-glucose (R00289, EC 2.7.7.9). Catalysed by UTP--glucose-1-phosphate uridylyltransferase: galU (HWD57_07605).

CDP-Abe biosynthesis, Glc-1P => CDP-Abe (module M01030, partly present):
1. D-Glucose 1-phosphate => CDP-glucose. CTP + D-Glucose 1-phosphate <=> Diphosphate + CDP-glucose (R00956, EC 2.7.7.33). Catalysed by glucose-1-phosphate cytidylyltransferase: rfbF (HWD57_04915).
2. CDP-glucose => CDP-4-dehydro-6-deoxy-D-glucose. CDP-glucose <=> CDP-4-dehydro-6-deoxy-D-glucose + H2O (R02426, EC 4.2.1.45). Catalysed by CDP-glucose 4,6-dehydratase: rfbG (HWD57_04920).
3. CDP-4-dehydro-6-deoxy-D-glucose => CDP-4-dehydro-3,6-dideoxy-D-glucose. CDP-4-dehydro-3,6-dideoxy-D-glucose + NAD+ + H2O <=> CDP-4-dehydro-6-deoxy-D-glucose + NADH + H+ (R03391, EC 1.17.1.1). Catalysed by CDP-4-dehydro-6-deoxyglucose reductase, E1: rfbH (HWD57_04925). Alternatively: CDP-4-dehydro-3,6-dideoxy-D-glucose + NADP+ + H2O <=> CDP-4-dehydro-6-deoxy-D-glucose + NADPH + H+ (R03392, EC 1.17.1.1). Catalysed by CDP-4-dehydro-6-deoxyglucose reductase, E1: rfbH.
4. CDP-4-dehydro-3,6-dideoxy-D-glucose => CDP-abequose. Reaction R08711.

UDP-GalNAcA biosynthesis, UDP-GlcNAc => UDP-GalNAcA (module M01036, partly present):
1. UDP-N-acetyl-alpha-D-glucosamine => UDP-N-acetyl-2-amino-2-deoxy-D-glucuronate. Reaction R00421.
2. UDP-N-acetyl-2-amino-2-deoxy-D-glucuronate <=> UDP-N-acetyl-D-galactosaminuronic acid (R08706, EC 5.1.3.45). Catalysed by UDP-N-acetylglucosamine/UDP-N-acetyl-alpha-D-glucosaminouronate 4-epimerase: tviC (HWD57_16180).
3. From the substrate of step 1: UDP-N-acetyl-alpha-D-glucosamine <=> UDP-N-acetyl-D-galactosamine (R00418, EC 5.1.3.7). Catalysed by UDP-N-acetylglucosamine/UDP-N-acetyl-alpha-D-glucosaminouronate 4-epimerase: tviC.
4. UDP-N-acetyl-D-galactosamine => UDP-N-acetyl-D-galactosaminuronic acid. Reaction R06894.

Further reactions:
* UDP-N-acetyl-alpha-D-glucosamine => UDP-2-acetamido-2,6-dideoxy-beta-L-arabino-hexos-4-ulose. UDP-N-acetyl-alpha-D-glucosamine <=> UDP-2-acetamido-2,6-dideoxy-beta-L-arabino-hexos-4-ulose + H2O (R09697, EC 4.2.1.115). Catalysed by UDP-N-acetylglucosamine 4,6-dehydratase: pseB (HWD57_15945).
* GDP-mannose => GDP-4-dehydro-6-deoxy-D-mannose. GDP-mannose <=> GDP-4-dehydro-6-deoxy-D-mannose + H2O (R00888, EC 4.2.1.47). Catalysed by GDPmannose 4,6-dehydratase: gmd (HWD57_23125).
* D-glycero-alpha-D-manno-Heptose 1,7-bisphosphate => D-glycero-alpha-D-manno-Heptose 1-phosphate. D-glycero-alpha-D-manno-Heptose 1,7-bisphosphate + H2O <=> D-glycero-alpha-D-manno-Heptose 1-phosphate + Orthophosphate (R09771, EC 3.1.3.83). Catalysed by D-glycero-D-manno-heptose 1,7-bisphosphate phosphatase: gmhB.
* UDP-N-acetyl-alpha-D-glucosamine <=> UDP-N-acetyl-D-mannosamine (R00420, EC 5.1.3.14). Catalysed by UDP-N-acetylglucosamine 2-epimerase (non-hydrolysing): wecB (HWD57_11385).
* UDP-glucose <=> UDP-alpha-D-galactose (R00291, EC 5.1.3.2). Catalysed by UDP-glucose 4-epimerase: galE (HWD57_02050).
* alpha-D-Glucose 6-phosphate <=> D-Fructose 6-phosphate (R13199, EC 5.3.1.9). Catalysed by glucose-6-phosphate isomerase: pgi (HWD57_11825).

Modules complete in this genome:
* CMP-KDO biosynthesis, ribulose-5P => CMP-KDO (M00063)
* ADP-LDmanHep biosynthesis, sedoheptulose-7P => ADP-LDmanHep (M00064)
* UDP-Glc biosynthesis, Glc => UDP-Glc (M00549)
* dTDP-L-Rha biosynthesis, Glc-1P => dTDP-L-Rha (M00793)
* UDP-GlcNAc biosynthesis, prokaryotes, Fru-6P => UDP-GlcNAc (M00909)
* UDP-MurNAc biosynthesis, Fru-6P => UDP-MurNAc (M00995)
